Oscillatoria-nigro-viridis (paromita98/RECONSTRUCTION-OF-GENOME-SCALE-METABOLIC-MODEL): 4-nitrophenol degradation I
Organism: an organism or community that the file does not name
4 reactions and 4 genes.

reaction | equation | compartment | EC | gene rule | PMID
rxn03551_c0: 4-Hydroxymuconic-semialdehyde:NAD+ oxidoreductase | H2O + NAD + 4-Hydroxymuconic semialdehyde => 2 H+ + NADH + Maleylacetate | cytosol | 1.2.1.61 | NC_019729_1_153372_151996 or NC_019729_1_3263747_3262245 or NC_019729_1_976462_977724 | -
rxn02141_c0: 3-oxoadipate:NAD+ oxidoreductase | H+ + NADH + Maleylacetate => NAD + 3-Oxoadipate | cytosol | 1.3.1.32 | NC_019729_1_153372_151996 or NC_019729_1_3263747_3262245 or NC_019729_1_976264_977718 | -
rxn02142_c0: 3-oxoadipate:NADP+ oxidoreductase | H+ + NADPH + Maleylacetate => NADP + 3-Oxoadipate | cytosol | 1.3.1.32 | NC_019729_1_153372_151996 or NC_019729_1_3263747_3262245 or NC_019729_1_976264_977718 | -
rxn16086_c0: maleylacetate reductase | H+ + NADH + 5-Methylmaleylacetate => NAD + 2-Methyl-3-oxoadipate | cytosol | 1.3.1.32 | NC_019729_1_153372_151996 or NC_019729_1_3263747_3262245 or NC_019729_1_976264_977718 | -